02010 - ABC transporters in an organism or community that the file does not name
Subsystem of p-thermo_repair (HaijiaoShi/BIM), a genome-scale metabolic model of an organism or community that the file does not name. It holds 24 reactions and 24 genes.

reaction | equation | compartment | EC | gene rule | PMID
GLC__Dtabc: Transport of metabolite glc__D_e | ATP [cytosol] + C00029 [extracellular space] + H2O [cytosol] => ADP [cytosol] + D-Glucose [cytosol] + H+ [cytosol] + Orthophosphate [cytosol] | several | - | RTMO05957 | -
FEtabc: Transport of metabolite fe2_e | ATP [cytosol] + C14818 [extracellular space] + H2O [cytosol] => ADP [cytosol] + Fe2+ [cytosol] + H+ [cytosol] + Orthophosphate [cytosol] | several | - | RTMO05958 | -
ARAB__Ltabc: Transport of L-arabinose via ABC transporter | L-arabinose [extracellular space] + ATP [cytosol] + H2O [cytosol] => ADP [cytosol] + L-Arabinose [cytosol] + H+ [cytosol] + Orthophosphate [cytosol] | several | - | RTMO06005 | -
XYL__Dtabc: Transport of D-xylose via ABC transport | ATP [cytosol] + H2O [cytosol] + D-xylose [extracellular space] => ADP [cytosol] + H+ [cytosol] + Orthophosphate [cytosol] + D-Xylose [cytosol] | several | - | RTMO06006 | -
GALtabc: Transport of D-galactose via abc transport | ATP [cytosol] + D-Galactose [extracellular space] + H2O [cytosol] => ADP [cytosol] + D-Galactose [cytosol] + H+ [cytosol] + Orthophosphate [cytosol] | several | - | RTMO06007 | -
RIB__Dtabc: Transport of D-Ribose via ABC transport | ATP [cytosol] + H2O [cytosol] + D-Ribose [extracellular space] => ADP [cytosol] + H+ [cytosol] + Orthophosphate [cytosol] + D-Ribose [cytosol] | several | - | RTMO06012 | -
MALTtabc: Transport of Matlose via ABC | ATP [cytosol] + H2O [cytosol] + Maltose [extracellular space] => ADP [cytosol] + H+ [cytosol] + Maltose [cytosol] + Orthophosphate [cytosol] | several | - | RTMO06019 | -
SELtabc: Transport of Selenate via ABC transport | ATP [cytosol] + H2O [cytosol] + Selenate [extracellular space] => ADP [cytosol] + H+ [cytosol] + Orthophosphate [cytosol] + Selenate [cytosol] | several | - | RTMO06075 | -
ISOMALtabc: Transport of Isomaltose via ABC transports | ATP [cytosol] + H2O [cytosol] + Isomaltose [extracellular space] => ADP [cytosol] + H+ [cytosol] + Isomaltose [cytosol] + Orthophosphate [cytosol] | several | - | RTMO06079 | -
VALtabc: Transport of L-Valine | ATP [cytosol] + H2O [cytosol] + L-Valine [extracellular space] => ADP [cytosol] + H+ [cytosol] + Orthophosphate [cytosol] + L-Valine [cytosol] | several | - | RTMO06088 | -
LEUtabc: Transport of L-Leucine | ATP [cytosol] + H2O [cytosol] + L-Leucine [extracellular space] => ADP [cytosol] + H+ [cytosol] + L-Leucine [cytosol] + Orthophosphate [cytosol] | several | - | RTMO06089 | -
ILEtabc: Transport of L-Isoleucine | ATP [cytosol] + H2O [cytosol] + L-Isoleucine [extracellular space] => ADP [cytosol] + H+ [cytosol] + L-Isoleucine [cytosol] + Orthophosphate [cytosol] | several | - | RTMO06092 | -
CYStabc: Transport of L-Cysteine | ATP [cytosol] + L-Cysteine [extracellular space] + H2O [cytosol] => ADP [cytosol] + L-Cysteine [cytosol] + H+ [cytosol] + Orthophosphate [cytosol] | several | - | RTMO06103 | -
LYStabc: Transport of L-Lysine | ATP [cytosol] + H2O [cytosol] + L-Lysine [extracellular space] => ADP [cytosol] + H+ [cytosol] + L-Lysine [cytosol] + Orthophosphate [cytosol] | several | - | RTMO06108 | -
ARGtabc: Transport of L-Arginine | L-Arginine [extracellular space] + ATP [cytosol] + H2O [cytosol] => ADP [cytosol] + L-Arginine [cytosol] + H+ [cytosol] + Orthophosphate [cytosol] | several | - | RTMO06109 | -
HIStabc: Transport of L-Histidine | ATP [cytosol] + H2O [cytosol] + L-Histidine [extracellular space] => ADP [cytosol] + H+ [cytosol] + L-Histidine [cytosol] + Orthophosphate [cytosol] | several | - | RTMO06113 | -
ASPtabc: Transport of L-Aspartate | L-Aspartate [extracellular space] + ATP [cytosol] + H2O [cytosol] => ADP [cytosol] + L-Aspartate [cytosol] + H+ [cytosol] + Orthophosphate [cytosol] | several | - | RTMO06114 | -
GLUtabc: Transport of L-Glutamate | ATP [cytosol] + L-Glutamate [extracellular space] + H2O [cytosol] => ADP [cytosol] + L-Glutamate [cytosol] + H+ [cytosol] + Orthophosphate [cytosol] | several | - | RTMO06117 | -
GLNtabc: Transport of L-Glutamine | ATP [cytosol] + L-Glutamine [extracellular space] + H2O [cytosol] => ADP [cytosol] + L-Glutamine [cytosol] + H+ [cytosol] + Orthophosphate [cytosol] | several | - | RTMO06120 | -
PROtabc: Transport of L-Proline | ATP [cytosol] + H2O [cytosol] + L-Proline [extracellular space] => ADP [cytosol] + H+ [cytosol] + Orthophosphate [cytosol] + L-Proline [cytosol] | several | - | RTMO06123 | -
GLYBtabc: Glycine betaine transport via ABC transporter | ATP [cytosol] + Glycine betaine [extracellular space] + H2O [cytosol] => ADP [cytosol] + Glycine betaine [cytosol] + H+ [cytosol] + Orthophosphate [cytosol] | several | - | RTMO06156 | -
NO3tabc: Transport of NO3 via ABC | ATP [cytosol] + H2O [cytosol] + Nitrate [extracellular space] => ADP [cytosol] + H+ [cytosol] + Nitrate [cytosol] + Orthophosphate [cytosol] | several | 7.3.2.4 | RTMO06159 | -
NO2tabc: Transport of NO2 via ABC | ATP [cytosol] + H2O [cytosol] + Nitrite [extracellular space] => ADP [cytosol] + H+ [cytosol] + Nitrite [cytosol] + Orthophosphate [cytosol] | several | 7.3.2.4 | RTMO06161 | -
UREA2tabc: Transport of urea via ABC | ATP [cytosol] + H2O [cytosol] + Urea [extracellular space] => ADP [cytosol] + H+ [cytosol] + Orthophosphate [cytosol] + Urea [cytosol] | several | - | RTMO06194 | -

Genes: RTMO05957, RTMO05958, RTMO06005, RTMO06006, RTMO06007, RTMO06012, RTMO06019, RTMO06075, RTMO06079, RTMO06088, RTMO06089, RTMO06092, RTMO06103, RTMO06108, RTMO06109, RTMO06113, RTMO06114, RTMO06117, RTMO06120, RTMO06123, RTMO06156, RTMO06159, RTMO06161, RTMO06194